Alternate Carbon Metabolism in an organism or community that the file does not name
Subsystem of bin80.mdl (vicru93/Community-scale-metabolic-modelling-in-AD), a genome-scale metabolic model of an organism or community that the file does not name. It holds 3 reactions and 5 genes.
The model file names no subsystems; reactions are grouped by the subsystem or pathway that their identifiers have in BiGG, VMH, KEGG or MetaCyc, so a group may be only a fragment of its pathway.

- H2O + LACT ⇌ D-Glucose + Galactose in the cytosol. Lactose galactohydrolase (EC 3.2.1.108, 3.2.1.23), encoded by bin80.fa_assembly.RAST.CDS.412 and bin80.fa_assembly.RAST.CDS.412_mRNA.
- D-mannose-6-phosphate ⇌ D-fructose-6-phosphate in the cytosol. D-mannose-6-phosphate aldose-ketose-isomerase (EC 5.3.1.8), encoded by bin80.fa_assembly.RAST.CDS.766_mRNA and bin80.fa_assembly.RAST.CDS.766 and bin80.fa_assembly.RAST.CDS.784.
- N-Acetyl-D-glucosamine1-phosphate + 2 H+ + UMP → H2O + UDP-N-acetylglucosamine in the cytosol. UDP-N-acetyl-D-glucosamine pyrophosphohydrolase (periplasm) (EC 3.6.1.45), no gene assigned.

Genes: bin80.fa_assembly.RAST.CDS.412, bin80.fa_assembly.RAST.CDS.412_mRNA, bin80.fa_assembly.RAST.CDS.766_mRNA, bin80.fa_assembly.RAST.CDS.766, bin80.fa_assembly.RAST.CDS.784